iNaus (maureencarey/paradigm), a genome-scale metabolic model of an organism or community that the file does not name: subsystems with one or two reactions
The model file names no subsystems; reactions are grouped by the subsystem or pathway that their identifiers have in BiGG, VMH, KEGG or MetaCyc, so a group may be only a fragment of its pathway.

1. Nucleoside-triphosphatase (ATP), EC 3.6.3.3, 3.6.3.38, 3.6.3.28, 3.6.3.21, 3.6.3.32, 3.6.3.34, 3.6.3.31, 3.6.3.20, 3.6.3.47, 3.6.3.41, 3.6.4.3, 3.6.4.7, 3.6.3.51, 3.6.4.1, 3.6.4.11, 3.6.3.6, 3.6.3.26, 3.6.3.7, 3.6.3.4, 3.6.3.49, 3.6.4.6, 3.6.4.9, 3.6.3.11, 3.6.1.3, 3.6.3.22, 3.6.3.5, 3.6.3.29, 3.6.3.18, 3.6.3.42, 3.6.3.17, 3.6.3.44, 3.6.3.19, 3.6.3.2, 3.6.3.25, 3.6.3.14, 3.6.4.8, 3.6.3.43, 3.6.3.30, 3.6.3.23, 3.6.3.8, 3.6.3.37, 3.6.3.15, 3.6.3.48, 3.6.3.36, 3.6.3.12, 3.6.4.4, 3.6.3.27, 3.6.3.24, 3.6.3.52, 3.6.3.1, 3.6.4.5, 3.6.3.54, 3.6.3.39, 3.6.1.8, 3.6.4.13, 3.6.3.10, 3.6.3.16, 3.6.1.15, 3.6.1.5, 3.6.4.2, 3.6.3.33, 3.6.3.50, 3.6.3.35, 3.6.4.12, 3.6.3.9, 3.6.3.40, 3.6.4.10, 3.6.3.53, 3.6.3.46
   ATP + H2O -> ADP + H+ + Phosphate  (cytoplasm)
2. ATP maintenance requirement, EC 3.6.3.3, 3.6.3.38, 3.6.3.28, 3.6.3.21, 3.6.3.32, 3.6.3.34, 3.6.3.31, 3.6.3.20, 3.6.3.47, 3.6.3.41, 3.6.4.3, 3.6.4.7, 3.6.3.51, 3.6.4.1, 3.6.4.11, 3.6.3.6, 3.6.3.26, 3.6.3.7, 3.6.3.4, 3.6.3.49, 3.6.4.6, 3.6.4.9, 3.6.3.11, 3.6.1.3, 3.6.3.22, 3.6.3.5, 3.6.3.29, 3.6.3.18, 3.6.3.42, 3.6.3.17, 3.6.3.44, 3.6.3.19, 3.6.3.2, 3.6.3.25, 3.6.3.14, 3.6.4.8, 3.6.3.43, 3.6.3.30, 3.6.3.23, 3.6.3.8, 3.6.3.37, 3.6.3.15, 3.6.3.48, 3.6.3.36, 3.6.3.12, 3.6.4.4, 3.6.3.27, 3.6.3.24, 3.6.3.52, 3.6.3.1, 3.6.4.5, 3.6.3.54, 3.6.3.39, 3.6.1.8, 3.6.4.13, 3.6.3.10, 3.6.3.16, 3.6.1.15, 3.6.1.5, 3.6.4.2, 3.6.3.33, 3.6.3.50, 3.6.3.35, 3.6.4.12, 3.6.3.9, 3.6.3.40, 3.6.4.10, 3.6.3.53, 3.6.3.46
   ATP + H2O -> ADP + H+ + Phosphate  (cytoplasm)
   Genes: NESG_00235 or NESG_00253 or NESG_00949 or NESG_01022 or NESG_01462
Subsystem: Biomass and maintenance functions

1. Tetrahydrofolate aminomethyltransferase, EC 2.1.2.10
   H2O + 5,10-Methenyltetrahydrofolate -> 5-Formyltetrahydrofolate + H+  (cytoplasm)
2. Folate reductase, EC 1.5.1.3
   Folate + NADPH -> 7,8-Dihydrofolate + NADP+  (cytoplasm)
Subsystem: Folate Metabolism

1. Serine C palmitoyltransferase, EC 2.3.1.50
   H+ + Palmitoyl-CoA (n-C16:0CoA) + L-Serine -> 3 Dehydrosphinganine + CO2 + CoA  (cytoplasm)
2. 3 Dehydrosphinganine reductase, EC 1.1.1.102
   3 Dehydrosphinganine + H+ + NADPH -> NADP+ + Sphinganine  (cytoplasm)
Subsystem: Sphingolipid metabolism

1. N acetylglucosamine 6 phosphate synthase, EC 2.3.1.4
   Acetyl-CoA + D-Glucosamine 6-phosphate -> N-Acetyl-D-glucosamine 6-phosphate + CoA + H+  (cytoplasm)
2. Phosphoacetylglucosamine mutase, EC 5.4.2.3
   N-Acetyl-D-glucosamine 6-phosphate -> N-Acetyl-D-glucosamine 1-phosphate  (cytoplasm)
Subsystem: Aminosugars metabolism

1. Chitin synthase
   UDP-N-acetyl-D-galactosamine -> Chitin monomer + H+ + UDP  (cytoplasm)
2. Glutamate dehydrogenase (NADP), EC 1.4.1.4, 1.4.1.3, 1.4.1.13
   L-Glutamate + H2O + NADP+ -> 2-Oxoglutarate + H+ + NADPH + Ammonium  (cytoplasm)
   Genes: NESG_01224
Subsystem: Glutamate metabolism

1. Glycerol-3-phosphate cytidylyltransferase, EC 2.7.7.39
   CTP + Glycerol 3-phosphate + H+ -> CDPglycerol + Diphosphate  (cytoplasm)
Subsystem: Teichoic acid biosynthesis

1. Pyruvate dehydrogenase (lipoamide), EC 1.2.4.1
   H+ + Lipoamide + Pyruvate -> S-Acetyldihydrolipoamide + CO2  (cytoplasm)
Subsystem: Gluconeogenesis

1. FRDO2r, EC 1.18.1.6
   Reduced adrenal ferredoxin + 2 NADP+ -> Oxidized adrenal ferredoxin + 2 NADPH  (cytoplasm)
2. FRDO3r
   Reduced adrenal ferredoxin + 2 NAD+ -> Oxidized adrenal ferredoxin + 2 NADH  (cytoplasm)
Subsystem: Redox Metabolism

1. L-arginine transport via ABC system, EC 3.6.3.21
   L-Arginine [extracellular] + ATP [cytoplasm] + H2O [cytoplasm] -> ADP [cytoplasm] + L-Arginine [cytoplasm] + H+ [cytoplasm] + Phosphate [cytoplasm]
Subsystem: ATP-driven transport

1. Ferrocytochrome b5 recycle, cytosol
   Ferricytochrome b5 -> Ferrocytochrome b5  (cytoplasm)
Subsystem: Cofactor recycling

1. D-glucosamine-6-phosphate aminohydrolase (ketol isomerizing), EC 3.5.99.6
   D-Glucosamine 6-phosphate + H2O -> Beta-D-Fructose 6-phosphate + Ammonium  (cytoplasm)
2. L-glutamine:D-fructose-6-phosphate isomerase (deaminating), EC 2.6.1.16
   Beta-D-Fructose 6-phosphate + L-Glutamine -> D-Glucosamine 6-phosphate + L-Glutamate  (cytoplasm)
Subsystem: Amino sugar and nucleotide sugar metabolism

1. Asparagine synthase (glutamine-hydrolysing), EC 6.3.5.4
   L-Aspartate + ATP + L-Glutamine + H2O -> AMP + L-Asparagine + L-Glutamate + H+ + Diphosphate  (cytoplasm)
2. L-asparaginase, EC 3.5.1.1, 3.5.5.4, 3.5.1.38
   L-Asparagine + H2O -> L-Aspartate + Ammonium  (cytoplasm)
   Genes: NESG_02469
Subsystem: Alanine and Aspartate Metabolism

1. 2 5 diamino 6 ribitylamino 4 3H  pyrimidinone 5  phosphate deaminase
   2 5 diamino 6 ribitylamino 4 3H pyrimidinone 5 phosphate + H2O + H+ -> 5-Amino-6-(5'-phosphoribitylamino)uracil + Ammonium  (cytoplasm)
Subsystem: Riboflavin metabolism

1. Farnesyltranstransferase, EC 2.5.1.29
   Farnesyl diphosphate + Isopentenyl diphosphate -> Geranylgeranyl diphosphate + Diphosphate  (cytoplasm)
Subsystem: Cholesterol metabolism

1. Ornithine transport via ABC system, EC 3.6.3.21
   ATP [cytoplasm] + H2O [cytoplasm] + Ornithine [extracellular] -> ADP [cytoplasm] + H+ [cytoplasm] + Ornithine [cytoplasm] + Phosphate [cytoplasm]
Subsystem: ORN transport

1. ATP synthase (10 protons for three ATP)
   3 ADP [cytoplasm] + 10 H+ [extracellular] + 3 Phosphate [cytoplasm] -> 3 ATP [cytoplasm] + 3 H2O [cytoplasm] + 7 H+ [cytoplasm]
Subsystem: Energy Metabolism

1. Arabinose reductase, EC 1.1.1.2, 1.1.1.21
   L-Arabinose + H+ + NADPH -> L Arabinitol + NADP+  (cytoplasm)
Subsystem: Carbohydrates and related molecules

1. Sulfite reductase  NADPH2, EC 1.8.1.2
   3 H2O + Hydrogen sulfide + 3 NADP+ -> 4 H+ + 3 NADPH + Sulfite  (cytoplasm)
Subsystem: Phosphate and sulfur

1. Glycine hydroxymethyltransferase, reversible, EC 2.1.2.1
   L-Serine + 5,6,7,8-Tetrahydrofolate -> Glycine + H2O + 5,10-Methylenetetrahydrofolate  (cytoplasm)
Subsystem: Glycine and Serine Metabolism

1. Hydroxyacylglutathione hydrolase, EC 3.1.2.6
   H2O + (R)-S-Lactoylglutathione -> Reduced glutathione + H+ + D-Lactate  (cytoplasm)
2. Aldose reductase (methylglyoxal), EC 1.1.1.-
   H+ + Methylglyoxal + NADPH -> Acetol cytosol + NADP+  (cytoplasm)
Subsystem: Methylglyoxal Metabolism

1. Glycylpeptide N tetradecanoyltransferase, EC 2.3.1.97
   Glycylpeptide + Tetradecanoyl-CoA (n-C14:0CoA) -> CoA + N Tetradecanoylglycylpeptide  (cytoplasm)
Subsystem: Other Amino Acid Metabolism

1. Mannose 1 phosphate guanylyltransferase, EC 2.7.7.13
   GTP + H+ + D-Mannose 1-phosphate -> GDP-D-mannose + Diphosphate  (cytoplasm)
2. D Fructose 1 phosphate D glyceraldehyde 3 phosphate lyase, EC 4.1.2.13
   D-Fructose 1-phosphate -> Dihydroxyacetone phosphate + D-Glyceraldehyde  (cytoplasm)
   Genes: NESG_01985
Subsystem: Fructose and mannose metabolism

1. Pyruvate carboxylase, EC 6.4.1.1
   ATP + Bicarbonate + Pyruvate -> ADP + H+ + Oxaloacetate + Phosphate  (cytoplasm)
2. Pyruvate dehydrogenase (dihydrolipoamide dehydrogenase) reversible, EC 1.8.1.4
   Dihydrolipoamide + NAD+ -> H+ + Lipoamide + NADH  (cytoplasm)
Subsystem: TCA cycle

1. Phospholipase B  phosphatidylcholine   yeast specific
   H2O + 0.005 Phosphatidylcholine yeast specific -> 0.02 Decanoate (n-C10:0) + 0.06 Dodecanoate (n-C12:0) + 0.5 Sn-Glycero-3-phosphocholine + H+ + 0.27 Hexadecanoate (n-C16:0) + 0.17 Hexadecenoate (n-C16:1) + 0.05 Octadecanoate (n-C18:0) + 0.24 Octadecenoate (n-C18:1) + 0.09 Octadecadienoate n C182 + 0.1 Tetradecanoate (n-C14:0)  (cytoplasm)
Subsystem: Phospholipid Metabolism

1. HBZOPT6
   4-Hydroxybenzoate + All-trans-Octaprenyl diphosphate (5 repeating units) -> 3 Hexaprenyl 4 hydroxybenzoate + Diphosphate  (cytoplasm)
2. OHPHM6n
   2-Octaprenyl-6-hydroxyphenol (5 repeating units) + S-Adenosyl-L-methionine -> 2-Octaprenyl-6-methoxyphenol (5 repeating units) + S-Adenosyl-L-homocysteine + H+  (cytoplasm)
Subsystem: Quinone Biosynthesis

1. 3-HYDROXYBUTYRATE-DEHYDROGENASE-RXN, EC 1.1.1.30
   (R)-3-Hydroxybutanoate + NAD+ -> Acetoacetate + H+ + NADH  (cytoplasm)
2. HCO3 equilibration reaction, EC 4.2.1.1
   CO2 + H2O -> H+ + Bicarbonate  (cytoplasm)
Subsystem: Butanoate metabolism

1. Propionyl-CoA carboxylase, EC 6.4.1.3
   ATP + Bicarbonate + Propanoyl-CoA -> ADP + H+ + (S)-Methylmalonyl-CoA + Phosphate  (cytoplasm)
Subsystem: Propanoate metabolism

1. Folate reductase, EC 1.5.1.3
   Folate + H+ + NADPH -> 7,8-Dihydrofolate + NADP+  (cytoplasm)
2. Dihydrofolate reductase (NAD+), EC 1.5.1.3
   7,8-Dihydrofolate + H+ + NADH -> NAD+ + 5,6,7,8-Tetrahydrofolate  (cytoplasm)
Subsystem: One carbon pool by folate

1. Thiosulfate Reductase, EC 2.8.1.3
   2 Reduced glutathione + Thiosulfate -> Oxidized glutathione + Hydrogen sulfide + Sulfite  (cytoplasm)
2. Sulfite oxidase, EC 1.8.3.1
   H2O + O2 + Sulfite -> Hydrogen peroxide + H+ + Sulfate  (cytoplasm)
Subsystem: Sulfur metabolism

1. Aminopeptidase (pro-gly)
   H2O + L-Prolinylglycine -> Glycine + L-Proline  (cytoplasm)
2. Deoxyhypusine synthase  cytosolicmitochondrial
   H2O + Ubiquinone 6 + Spermidine -> 1 3 Diaminopropane + 4-Aminobutanal + Ubiquinol 6  (cytoplasm)
Subsystem: Arginine and proline metabolism

1. 3-Methyl-2-oxopentanoate:lipoamide oxidoreductase(decarboxylating and acceptor-2-methylpropanoylating), EC 1.2.4.4
   (S)-3-Methyl-2-oxopentanoate + H+ + Lipoamide -> S-(2-Methylbutanoyl)-dihydrolipoamide + CO2  (cytoplasm)
Subsystem: Lipid Metabolism

1. Pseudouridylate synthase
   2 H+ + Alpha-D-Ribose 5-phosphate + Uracil -> H2O + Pseudouridine 5 phosphate C9H11N2O9P  (cytoplasm)
Subsystem: Translation

1. Glycerol-3-phosphate dehydrogenase (FAD), EC 1.1.5.3, 1.1.99.5
   FAD + Glycerol 3-phosphate -> Dihydroxyacetone phosphate + FADH2  (cytoplasm)
Subsystem: Central Metabolism

1. Stearoyl-CoA delta9-desaturase, EC 1.14.19.1
   2 Ferrocytochrome b5 + 2 H+ + O2 + Stearoyl-CoA (n-C18:0CoA) -> 2 Ferricytochrome b5 + 2 H2O + (9Z)-octadecenoyl-coa  (cytoplasm)
Subsystem: Biosynthesis of unsaturated fatty acids

1. Se-Adenosylselenohomocysteine hydrolase, EC 3.3.1.1
   H2O + Se-Adenosylselenohomocysteine -> Adenosine + H+ + Selenohomocysteine  (cytoplasm)
2. Selenite:ferredoxin oxidoreductase, cytosol, EC 1.8.7.1
   6 Reduced ferredoxin + Selenite -> 6 Oxidized ferredoxin + 3 H2O + 6 H+ + Selenide  (cytoplasm)
Subsystem: Selenoamino acid metabolism

1. Acetoin dehydrogenase
   R Acetoin + CoA + NAD+ -> Acetaldehyde + Acetyl-CoA + H+ + NADH  (cytoplasm)
Subsystem: Alternate Carbon, Butanediol Metabolism

1. Acyl Carrier Protein Synthase, EC 3.6.1.-
   CoA + H2O -> 2 H+ + Pantetheine 4'-phosphate + Adenosine 3',5'-bisphosphate  (cytoplasm)
   Genes: NESG_00356 or NESG_00480 or NESG_01062 or NESG_01482 or NESG_01662
Subsystem: Vitamins and Cofactor Biosynthesis

1. GTP 7,8-8,9-dihydrolase Folate biosynthesis EC:3.5.4.16
   2,5-Diaminopyrimidine nucleoside triphosphate + 4 H+ -> 2,5-Diamino-6-(5-triphosphoryl-3,4-trihydroxy-2-oxopentyl)- amino-4-oxopyrimidine  (cytoplasm)
   Genes: NESG_00536
Subsystem: TETRAHYDROBIOPTERIN METABOLISM

1. 5'-nucleotidase, EC 3.1.3.5, 3.1.3.-
   H2O + Nicotinate D-ribonucleotide -> Nicotinate D-ribonucleoside + Phosphate  (cytoplasm)
   Genes: NESG_00612
Subsystem: NAD Metabolism

1. UDP-glucuronate glucuronohydrolase, EC 2.4.1.17
   H2O + UDP-D-glucuronate -> D-Glucuronate + H+ + UDP  (cytoplasm)
   Genes: NESG_00713
Subsystem: Pentose and glucuronate interconversions

1. Anthranilate phosphoribosyltransferase, EC 2.4.2.18
   Anthranilate + 5-Phospho-alpha-D-ribose 1-diphosphate -> Diphosphate + N-(5-Phospho-D-ribosyl)anthranilate  (cytoplasm)
   Genes: NESG_00966
Subsystem: Tyrosine, Tryptophan, and Phenylalanine Metabolism

1. Phenylacetyl CoA thioesterase, EC 3.1.2.-, 3.1.2.23, 3.1.2.20
   H2O + Phenylacetyl-CoA -> CoA + Phenylacetic acid  (cytoplasm)
   Genes: NESG_01218
Subsystem: Aromatic Acid Breakdown

1. Fe(II):oxygen oxidoreductase Porphyrin and chlorophyll metabolism EC:1.16.3.1
   4 Fe2+ + 4 H+ + O2 -> 4 Iron (Fe3+) + 2 H2O  (extracellular)
   Genes: NESG_01397
2. Heme O monooxygenase  mitochondrial
   Heme O C49H56FeN4O5 + NADH + O2 -> H2O + Heme A C49H55FeN4O6 + NAD+  (cytoplasm)
Subsystem: Porphyrin and chlorophyll metabolism

1. Saccharopine dehydrogenase  NADP  L glutamate forming, EC 1.5.1.10, 1.5.1.9
   L 2 Aminoadipate 6 semialdehyde + L-Glutamate + H+ + NADPH -> H2O + NADP+ + L Saccharopine  (cytoplasm)
   Genes: NESG_01589
Subsystem: Threonine and Lysine Metabolism

1. L asparaginase  extracellular, EC 3.5.1.1, 3.5.5.4, 3.5.1.38
   L-Asparagine + H2O -> L-Aspartate + Ammonium  (extracellular)
   Genes: NESG_02469
Subsystem: Asparagine metabolism

1. Sucrose transport in via ABC transport
   ATP [cytoplasm] + H2O [cytoplasm] + Sucrose [extracellular] -> ADP [cytoplasm] + H+ [cytoplasm] + Phosphate [cytoplasm] + Sucrose [cytoplasm]
Subsystem: SUC transport

1. Butyrate Coenzyme A Ligase
   ATP + CoA + Decanoate (n-C10:0) -> AMP + Decanoyl-CoA (n-C10:0CoA) + Diphosphate  (cytoplasm)
2. Fatty acid biosynthesis (n-C12:0)
   Decanoyl-ACP (n-C10:0ACP) + 3 H+ + Malonyl-[acyl-carrier protein] + 2 NADPH -> Acyl carrier protein + CO2 + Dodecanoyl-ACP (n-C12:0ACP) + H2O + 2 NADP+  (cytoplasm)
Subsystem: Fatty acid synthesis

1. (FeFe)-hydrogenase, cytoplasm, EC 1.12.7.2, 1.12.99.-
   2 Reduced ferredoxin -> 2 Oxidized ferredoxin + Hydrogen + 2 H+  (cytoplasm)
Subsystem: Pyruvate metabolism;Glyoxylate metabolism

1. Acetolactate synthase (step 1)
   H+ + Pyruvate + Thiamine diphosphate -> 2-(alpha-Hydroxyethyl)thiamine diphosphate + CO2  (cytoplasm)
Subsystem: Glycolysis/Gluconeogensis/Butanoate metabolism

1. Gamma glutamyltransferase, EC 3.4.19.13
   Reduced glutathione + H2O -> Cys Gly + L-Glutamate  (extracellular)
Subsystem: Amino acids and related molecules

1. Sedoheptulose 1,7-bisphosphate D-glyceraldehyde-3-phosphate-lyase, EC 4.1.2.13
   Dihydroxyacetone phosphate + D-Erythrose 4-phosphate -> Sedoheptulose 1,7-bisphosphate  (cytoplasm)
Subsystem: Carbon fixation

1. Pyruvate dehydrogenase (lipoamide), chloroplast irreversible, EC 1.2.4.1
   2-(alpha-Hydroxyethyl)thiamine diphosphate + Lipoamide -> S-Acetyldihydrolipoamide + Thiamine diphosphate  (cytoplasm)
Subsystem: Glycolysis / Gluconeogenesis;Alanine and aspartate metabolism

1. N-(5-Phospho-D-ribosyl)anthranilate:pyrophosphate phosphoribosyl-transferase, EC 2.4.2.18
   Anthranilate + 5-Phospho-alpha-D-ribose 1-diphosphate -> H+ + Diphosphate + N-(5-Phospho-D-ribosyl)anthranilate  (cytoplasm)
   Genes: NESG_00966
Subsystem: Phenylalanine, tyrosine and tryptophan biosynthesis

1. Saccharopine dehydrogenase (NAD, L-glutamate forming), mitochondrial, EC 1.5.1.10, 1.5.1.9
   H2O + NADP+ + L Saccharopine -> L 2 Aminoadipate 6 semialdehyde + L-Glutamate + H+ + NADPH  (cytoplasm)
   Genes: NESG_01589
Subsystem: Lysine metabolism

1. Asparaginase, EC 3.5.1.1, 3.5.5.4, 3.5.1.38
   L-Asparagine + H2O + H+ -> L-Aspartate + Ammonium  (cytoplasm)
   Genes: NESG_02469
Subsystem: Alanine and aspartate metabolism;Nitrogen metabolism

1. Alpha-carotene hydroxylase (alpha-cryptoxanthin forming)
   Alpha-Carotene + H+ + NADPH + O2 -> Alpha-Cryptoxanthin + H2O + NADP+  (cytoplasm)
2. Zeinoxanthin hydroxylase, EC 1.14.99.45
   H+ + NADPH + O2 + Zeinoxanthin -> H2O + Lutein + NADP+  (cytoplasm)
Subsystem: Carotenoid biosynthesis

1. Urea transport via ABC system (periplasm)
   ATP [cytoplasm] + H2O [cytoplasm] + Urea CH4N2O [extracellular] -> ADP [cytoplasm] + H+ [cytoplasm] + Phosphate [cytoplasm] + Urea CH4N2O [cytoplasm]
Subsystem: Transport, ABC system

1. Pyruvate synthase, EC 1.2.7.1, 1.2.7.11
   CoA + 2 Oxidized ferredoxin + 3 H+ + Pyruvate -> Acetyl-CoA + CO2 + 2 Reduced ferredoxin  (cytoplasm)
Subsystem: Pyruvate metabolism;CO2 fixation

1. Ferredoxin-sulfite reductase
   6 Reduced ferredoxin + 7 H+ + Sulfite -> 6 Oxidized ferredoxin + 3 H2O + Hydrogen sulfide  (cytoplasm)
Subsystem: Amino acid metabolism: Cysteine and Methionine metabolism

1. Ketol-acid reductoisomerase,  3-Hydroxy-3-methyl-2-oxobutanoic acid forming, EC 5.4.99.3, 1.1.1.86
   (S)-2-Acetolactate -> 3-Hydroxy-3-methyl-2-oxobutanoic acid  (cytoplasm)
2. Ketol-acid reductoisomerase, (R)-2,3-Dihydroxy-3-methylbutanoate forming, EC 1.1.1.86
   3-Hydroxy-3-methyl-2-oxobutanoic acid + H+ + NADPH -> (R)-2,3-Dihydroxy-3-methylbutanoate + NADP+  (cytoplasm)
Subsystem: Valine, leucine and isoleucine biosynthesis

1. Hydrolysis of Leucylleucine in the small intestine for cellular uptake, EC 3.4.13
   H2O + Leucylleucine -> 2 L-Leucine  (cytoplasm)
Subsystem: Alternate Carbon and Nitrogen source, Dipeptide Metabolism

1. NADH dehydrogenase (ubiquinone-8 & 3.5 protons), EC 1.6.5.3
   4.5 H+ [cytoplasm] + NADH [cytoplasm] + Ubiquinone-8 [cytoplasm] -> 3.5 H+ [extracellular] + NAD+ [cytoplasm] + Ubiquinol-8 [cytoplasm]
Subsystem: Oxidoreduction of electron transfer metabolites

1. Pyridoxamine-pyruvic transaminase
   Pyridoxamine + Pyruvate -> L-Alanine + Pyridoxal  (cytoplasm)
Subsystem: Vitamin B6 metabolism

1. Pyridoxal oxidase, EC 1.4.3.5
   2 H2O + Ammonium + 0.5 O2 + Pyridoxal -> 2 Hydrogen peroxide + Pyridoxamine  (cytoplasm)
Subsystem: Pyridoxine Metabolism

1. Cytochrome c reductase  menaquinol 7 3 protons
   2 Ferricytochrome c C42H50FeN8O6S2 [cytoplasm] + H+ [cytoplasm] + Menaquinol 7 [cytoplasm] -> 2 Ferrocytochrome c C42H50FeN8O6S2 [cytoplasm] + 3 H+ [extracellular] + Menaquinone 7 [cytoplasm]
2. Cytochrome c oxidase  He   2, EC 1.9.3.1
   2 Ferrocytochrome c C42H50FeN8O6S2 [cytoplasm] + 6 H+ [cytoplasm] + 0.5 O2 [cytoplasm] -> 2 Ferricytochrome c C42H50FeN8O6S2 [cytoplasm] + H2O [cytoplasm] + 4 H+ [extracellular]
Subsystem: Membrane bioenergetics

1. Diacylglycerol acylhydrolase (16:1(9Z)/18:2(9Z,12Z))
   1,2-Diacyl-sn-glycerol(16:1(9Z)/18:2(9Z,12Z)) + H2O -> H+ + Linoleic acid (all cis C18:2) n-6 + 1-acylglycerol (16:1(9Z))  (cytoplasm)
2. Diacylglycerol acylhydrolase (16:1(9Z)/16:1(9Z))
   1 2 Diacyl sn glycerol dihexadec 9 enoyl n C161 + H2O -> H+ + Hexadecenoate (n-C16:1) + 1-acylglycerol (16:1(9Z))  (cytoplasm)
Subsystem: Triacylglycerol degradation

1. R group coenzyme a ligase
   Rtotal c + CoA -> Rtotalcoa c  (cytoplasm)
Subsystem: R Group Synthesis